One subsystem of iCre1355_hetero (FarukEfe/McMasterU-iGEM-2025-Modelling), a genome-scale metabolic model of Chlamydomonas reinhardtii: 36 reactions and 26 genes.

1. ATP:1D-myo-inositol-1,4,5-trisphosphate 6-phosphotransferase, nucleus
   ATP + 1D-myo-Inositol 1,4,5-trisphosphate -> ADP + 1D-myo-Inositol 1,4,5,6-tetrakisphosphate + H+  (nucleus)
   Genes: Cre12.g555450.t1.2

2. ATP:1D-myo-Inositol 1,4,5,6-tetrakisphosphate phosphotransferase, nucleus
   ATP + 1D-myo-Inositol 1,4,5,6-tetrakisphosphate + H+ -> ADP + 1D-myo-Inositol 1,3,4,5,6-pentakisphosphate  (nucleus)
   Genes: Cre12.g555450.t1.2

3. D-myo-Inositol-3,4-bisphosphate 4-phosphohydrolase, nucleus, EC 3.1.3.66
   1D-myo-Inositol 3,4-bisphosphate + H2O -> 1D-myo-Inositol 3-phosphate + Phosphate  (nucleus)
   Genes: Cre17.g742000.t1.2

4. inositol-tetrakisphosphate 1-kinase
   ATP + 1D-myo-Inositol 3,4,5,6-tetrakisphosphate + H+ -> ADP + 1D-myo-Inositol 1,3,4,5,6-pentakisphosphate  (cytosol)
   Genes: Cre01.g018400.t1.1 or Cre03.g182100.t1.1

5. inositol-pentakisphosphate 2-kinase
   1D-myo-Inositol 1,3,4,5,6-pentakisphosphate + ATP + H+ -> myo-Inositol hexakisphosphate + ADP  (cytosol)
   Genes: Cre04.g229000.t1.1

6. myo-inositol-hexakisphosphate 4-phosphohydrolase, EC 3.1.3.26, 3.1.3.62
   myo-Inositol hexakisphosphate + H2O -> Inositol 1,2,3,5,6-pentakisphosphate + Phosphate + 2 H+  (cytosol)
   Genes: Cre13.g568600.t1.1 or Cre13.g568600.t2.1 or Cre13.g568600.t3.1

7. D-myo-Inositol 1,3,4,5-tetrakisphosphate 5-phosphohydrolase, nucleus
   1D-myo-Inositol 1,3,4,5-tetrakisphosphate + H2O -> 1D-myo-Inositol 1,3,4-trisphosphate + Phosphate  (nucleus)
   Genes: Cre07.g352400.t1.2 or Cre13.g563550.t1.1

8. 1D-myo-Inositol 1-phosphate phosphohydrolase, EC 3.1.3.25
   1D-myo-Inositol 1-phosphate + H2O -> myo-Inositol + Phosphate  (cytosol)
   Genes: Cre06.g278202.t1.1 or Cre02.g085900.t1.2 or Cre02.g109600.t1.2 or Cre17.g723550.t1.2

9. myo-Inositol:oxygen oxidoreductase
   myo-Inositol + O2 -> D-Glucuronate + H2O + H+  (cytosol)
   Genes: Cre01.g025850.t1.2

10. myo-inositol-3-phosphate synthase (g6p-A)
   alpha-D-glucose 6 phosphate -> 1D-myo-Inositol 3-phosphate  (cytosol)
   Genes: Cre03.g180250.t1.2

11. 1D-myo-Inositol 3-phosphate phosphohydrolase, EC 3.1.3.25
   1D-myo-Inositol 3-phosphate + H2O -> myo-Inositol + Phosphate  (cytosol)
   Genes: Cre06.g278202.t1.1 or Cre02.g085900.t1.2 or Cre02.g109600.t1.2 or Cre17.g723550.t1.2

12. myo-inositol-3-phosphate synthase (g6p-B), EC 5.5.1.4
   beta-D-glucose 6-phosphate -> 1D-myo-Inositol 3-phosphate  (cytosol)
   Genes: Cre03.g180250.t1.2

13. D-myo-Inositol-1,4,5-trisphosphate 5-phosphohydrolase, nucleus
   1D-myo-Inositol 1,4,5-trisphosphate + H2O -> 1D-myo-Inositol 1,4-bisphosphate + Phosphate  (nucleus)
   Genes: Cre07.g352400.t1.2 or Cre13.g563550.t1.1

14. methylmalonate-semialdehyde dehydrogenase (acylating)
   Malonate semialdehyde + CoA + NAD+ -> Acetyl-CoA + CO2 + NADH  (mitochondria)
   Genes: Cre16.g675650.t1.2

15. ATP:1-Phosphatidyl-1D-myo-inositol 4-phosphotransferase
   ATP + 1-Phosphatidyl-D-myo-inositol (1-(11Z)-octadecenoyl,2-hexadecanoyl, 18:1(11Z)/16:0) -> ADP + 1-Phosphatidyl-1D-myo-inositol-4-phosphate (1-(11Z)-octadecenoyl,2-hexadecanoyl, 18:1(11Z)/16:0) + H+  (cytosol)
   Genes: Cre05.g245550.t1.1 or Cre06.g304650.t1.1

16. ATP:1-phosphatidyl-1D-myo-inositol-4-phosphate 5-phosphotransferase
   ATP + 1-Phosphatidyl-1D-myo-inositol-4-phosphate (1-(11Z)-octadecenoyl,2-hexadecanoyl, 18:1(11Z)/16:0) -> ADP + 1-Phosphatidyl-1D-myo-inositol-4,5-bisphosphate (1-(11Z)-octadecenoyl,2-hexadecanoyl, 18:1(11Z)/16:0) + H+  (cytosol)
   Genes: Cre12.g523050.t1.1 or Cre06.g249950.t1.1 or Cre09.g400478.t1.1

17. Phosphatidyl-myo-inositol-4,5-bisphosphate 4-phosphohydrolase
   1-Phosphatidyl-1D-myo-inositol-4,5-bisphosphate (1-(11Z)-octadecenoyl,2-hexadecanoyl, 18:1(11Z)/16:0) + H2O -> 1-Phosphatidyl-1D-myo-inositol-4-phosphate (1-(11Z)-octadecenoyl,2-hexadecanoyl, 18:1(11Z)/16:0) + Phosphate  (cytosol)
   Genes: Cre12.g530050.t1.2 or Cre13.g563550.t1.1

18. 1-Phosphatidyl-1D-myo-inositol-4,5-bisphosphate inositoltrisphosphohydrolase
   1-Phosphatidyl-1D-myo-inositol-4,5-bisphosphate (1-(11Z)-octadecenoyl,2-hexadecanoyl, 18:1(11Z)/16:0) + H2O -> 1D-myo-Inositol 1,4,5-trisphosphate + 1,2-Diacyl-sn-glycerol (1-(11Z)-octadecenoyl,2-hexadecanoyl, 18:1(11Z)/16:0) + 2 H+  (cytosol)
   Genes: Cre06.g270200.t1.1

19. ATP:1D-myo-inositol-1,4,5-trisphosphate 6-phosphotransferase
   ATP + 1D-myo-Inositol 1,4,5-trisphosphate -> ADP + 1D-myo-Inositol 1,4,5,6-tetrakisphosphate + H+  (cytosol)
   Genes: Cre12.g555450.t1.2

20. ATP:1D-myo-Inositol 1,4,5,6-tetrakisphosphate phosphotransferase
   ATP + 1D-myo-Inositol 1,4,5,6-tetrakisphosphate + H+ -> ADP + 1D-myo-Inositol 1,3,4,5,6-pentakisphosphate  (cytosol)
   Genes: Cre12.g555450.t1.2

21. D-myo-Inositol-1,4,5-trisphosphate 5-phosphohydrolase
   1D-myo-Inositol 1,4,5-trisphosphate + H2O -> 1D-myo-Inositol 1,4-bisphosphate + Phosphate  (cytosol)
   Genes: Cre07.g352400.t1.2 or Cre13.g563550.t1.1

22. D-myo-Inositol-1,4-bisphosphate 1-phosphohydrolase
   1D-myo-Inositol 1,4-bisphosphate + H2O -> 1D-myo-Inositol 4-phosphate + Phosphate  (cytosol)
   Genes: Cre01.g030250.t1.2

23. 1D-myo-Inositol 4-phosphate phosphohydrolase, EC 3.1.3.25
   1D-myo-Inositol 4-phosphate + H2O -> myo-Inositol + Phosphate  (cytosol)
   Genes: Cre06.g278202.t1.1 or Cre02.g085900.t1.2 or Cre02.g109600.t1.2 or Cre17.g723550.t1.2

24. ATP:1-Phosphatidyl-1D-myo-inositol 4-phosphotransferase
   ATP + 1-Phosphatidyl-D-myo-inositol (1-(9Z)-octadecenoyl,2-hexadecanoyl, 18:1(9Z)/16:0) -> ADP + 1-Phosphatidyl-1D-myo-inositol-4-phosphate (1-(9Z)-octadecenoyl,2-hexadecanoyl, 18:1(9Z)/16:0) + H+  (cytosol)
   Genes: Cre05.g245550.t1.1 or Cre06.g304650.t1.1

25. ATP:1-phosphatidyl-1D-myo-inositol-4-phosphate 5-phosphotransferase
   ATP + 1-Phosphatidyl-1D-myo-inositol-4-phosphate (1-(9Z)-octadecenoyl,2-hexadecanoyl, 18:1(9Z)/16:0) -> ADP + 1-Phosphatidyl-1D-myo-inositol-4,5-bis-phosphate (1-(9Z)-octadecenoyl,2-hexadecanoyl, 18:1(9Z)/16:0) + H+  (cytosol)
   Genes: Cre12.g523050.t1.1 or Cre06.g249950.t1.1 or Cre09.g400478.t1.1

26. Phosphatidyl-myo-inositol-4,5-bisphosphate 4-phosphohydrolase
   1-Phosphatidyl-1D-myo-inositol-4,5-bis-phosphate (1-(9Z)-octadecenoyl,2-hexadecanoyl, 18:1(9Z)/16:0) + H2O -> 1-Phosphatidyl-1D-myo-inositol-4-phosphate (1-(9Z)-octadecenoyl,2-hexadecanoyl, 18:1(9Z)/16:0) + Phosphate  (cytosol)
   Genes: Cre12.g530050.t1.2 or Cre13.g563550.t1.1

27. 1-Phosphatidyl-1D-myo-inositol-4,5-bisphosphate inositoltrisphosphohydrolase
   1-Phosphatidyl-1D-myo-inositol-4,5-bis-phosphate (1-(9Z)-octadecenoyl,2-hexadecanoyl, 18:1(9Z)/16:0) + H2O -> 1D-myo-Inositol 1,4,5-trisphosphate + 1,2-Diacyl-sn-glycerol (1-(9Z)-octadecenoyl,2-hexadecanoyl, 18:1(9Z)/16:0) + 2 H+  (cytosol)
   Genes: Cre06.g270200.t1.1

28. ATP:1-phosphatidyl-1D-myo-inositol 3-phosphotransferase
   ATP + 1-Phosphatidyl-D-myo-inositol (1-(9Z)-octadecenoyl,2-hexadecanoyl, 18:1(9Z)/16:0) -> ADP + 1-Phosphatidyl-D-myo-inositol 3-phosphate (1-(9Z)-octadecenoyl,2-hexadecanoyl, 18:1(9Z)/16:0) + H+  (cytosol)
   Genes: Cre01.g035500.t1.2

29. ATP:1-phosphatidyl-1D-myo-inositol 3-phosphotransferase
   ATP + 1-Phosphatidyl-D-myo-inositol (1-(11Z)-octadecenoyl,2-hexadecanoyl, 18:1(11Z)/16:0) -> ADP + 1-Phosphatidyl-D-myo-inositol 3-phosphate (1-(11Z)-octadecenoyl,2-hexadecanoyl, 18:1(11Z)/16:0) + H+  (cytosol)
   Genes: Cre01.g035500.t1.2

30. ATP:1D-myo-inositol-1,3,4-trisphosphate 6-phosphotransferase
   ATP + 1D-myo-Inositol 1,3,4-trisphosphate -> ADP + 1D-myo-Inositol 1,3,4,6-tetrakisphosphate + H+  (cytosol)
   Genes: Cre01.g018400.t1.1 or Cre03.g182100.t1.1

31. inositol-tetrakisphosphate 5-kinase
   ATP + 1D-myo-Inositol 1,3,4,6-tetrakisphosphate + H+ -> ADP + 1D-myo-Inositol 1,3,4,5,6-pentakisphosphate  (cytosol)
   Genes: Cre12.g555450.t1.2

32. D-myo-Inositol-3,4-bisphosphate 4-phosphohydrolase
   1D-myo-Inositol 3,4-bisphosphate + H2O -> 1D-myo-Inositol 3-phosphate + Phosphate  (cytosol)
   Genes: Cre17.g742000.t1.2

33. D-myo-Inositol 1,3,4,5-tetrakisphosphate 5-phosphohydrolase
   1D-myo-Inositol 1,3,4,5-tetrakisphosphate + H2O -> 1D-myo-Inositol 1,3,4-trisphosphate + Phosphate  (cytosol)
   Genes: Cre07.g352400.t1.2 or Cre13.g563550.t1.1

34. inositol-tetrakisphosphate 1-kinase
   ATP + 1D-myo-Inositol 1,3,4-trisphosphate -> ADP + 1D-myo-Inositol 1,3,4,5-tetrakisphosphate + H+  (cytosol)
   Genes: Cre01.g018400.t1.1 or Cre03.g182100.t1.1

35. D-myo-Inositol 1,3,4,5-tetrakisphosphate 3-phosphohydrolase
   1D-myo-Inositol 1,3,4,5-tetrakisphosphate + H2O -> 1D-myo-Inositol 1,4,5-trisphosphate + Phosphate  (cytosol)
   Genes: Cre13.g568600.t1.1 or Cre13.g568600.t2.1 or Cre13.g568600.t3.1

36. D-myo-Inositol 1,3,4-trisphosphate 1-phosphohydrolase
   1D-myo-Inositol 1,3,4-trisphosphate + H2O -> 1D-myo-Inositol 3,4-bisphosphate + Phosphate  (cytosol)
   Genes: Cre01.g030250.t1.2

Genes: Cre01.g018400.t1.1, Cre03.g182100.t1.1, Cre12.g555450.t1.2, Cre17.g742000.t1.2, Cre04.g229000.t1.1, Cre07.g352400.t1.2, Cre13.g563550.t1.1, Cre01.g030250.t1.2, Cre06.g278202.t1.1, Cre02.g085900.t1.2, Cre02.g109600.t1.2, Cre17.g723550.t1.2, Cre03.g180250.t1.2, Cre13.g568600.t1.1, Cre13.g568600.t2.1, Cre13.g568600.t3.1, Cre01.g025850.t1.2, Cre16.g675650.t1.2, Cre05.g245550.t1.1, Cre06.g304650.t1.1, Cre12.g523050.t1.1, Cre06.g249950.t1.1, Cre09.g400478.t1.1, Cre12.g530050.t1.2, Cre06.g270200.t1.1, Cre01.g035500.t1.2

Subsystem: Inositol phosphate metabolism